One subsystem of KBase model GCF_001275345.1, a genome-scale metabolic model of Kocuria palustris: 10 reactions.
The model file names no subsystems; reactions are grouped by the subsystem or pathway that their identifiers have in BiGG, VMH, KEGG or MetaCyc, so a group may be only a fragment of its pathway.

1. LPS heptose kinase I (LPS core synthesis)
   ATP + heptosyl-heptosyl-kdo2-lipidA -> ADP + 4 H+ + phospho-heptosyl-heptosyl-kdo2-lipidA  (cytosol)

2. heptosyltransferase III (LPS core synthesis)
   ADP-L-glycero-D-manno-heptose + phospho-heptosyl-heptosyl-kdo2-lipidA -> ADP + heptosyl-phospho-heptosyl-heptosyl-kdo2-lipidA  (cytosol)

3. LPS heptose kinase II (LPS core synthesis)
   ATP + heptosyl-phospho-heptosyl-heptosyl-kdo2-lipidA -> ADP + H+ + phospho-heptosyl-phospho-heptosyl-heptosyl-kdo2-lipidA  (cytosol)

4. 3-deoxy-D-manno-octulosonic acid transferase III (LPS core biosynthesis)
   CMP-KDO + phospho-heptosyl-phospho-heptosyl-heptosyl-kdo2-lipidA -> CMP + H+ + kdo-phospho-heptosyl-phospho-heptosyl-heptosyl-kdo2-lipidA  (cytosol)

5. rhamnosyltransferase I (LPS core biosynthesis)
   4 H+ + dTDP-rhamnose + kdo-phospho-heptosyl-phospho-heptosyl-heptosyl-kdo2-lipidA -> dTDP + inner core oligosaccharide lipid A  (cytosol)

6. glucosyltransferase I (LPS core synthesis)
   UDP-glucose + inner core oligosaccharide lipid A -> UDP + 4 H+ + glucosyl-inner core oligosaccharide lipid A  (cytosol)

7. galactosyltransferase I (LPS core synthesis)
   UDP-glucose + glucosyl-inner core oligosaccharide lipid A -> UDP + galactosyl-glucosyl-inner core oligosaccharide lipid A  (cytosol)

8. glucosyltransferase II (LPS core synthesis)
   UDP-glucose + galactosyl-glucosyl-inner core oligosaccharide lipid A -> UDP + glucosyl-galactosyl-glucosyl-inner core oligosaccharide lipid A  (cytosol)

9. glucosyltransferase III (LPS core synthesis)
   UDP-glucose + glucosyl-galactosyl-glucosyl-inner core oligosaccharide lipid A -> UDP + glucosyl-glucosyl-galactosyl-glucosyl-inner core oligosaccharide lipid A  (cytosol)

10. heptosyltransferase IV (LPS core synthesis)
   ADP-L-glycero-D-manno-heptose + glucosyl-glucosyl-galactosyl-glucosyl-inner core oligosaccharide lipid A -> ADP + core oligosaccharide lipid A  (cytosol)

Subsystem: Lipopolysaccharide Biosynthesis / Recycling